One subsystem of iECUMN_1333 (pascalaldo/bigg_models_data), a genome-scale metabolic model of an organism or community that the file does not name: 224 reactions and 178 genes (part 1 of 2).
The model file names no subsystems; reactions are grouped by the subsystem or pathway that their identifiers have in BiGG, VMH, KEGG or MetaCyc, so a group may be only a fragment of its pathway.

1. acyl-carrier protein synthase, EC 2.7.8.7
   apoprotein + Coenzyme A → acyl carrier protein + H+ + Adenosine 3',5'-bisphosphate  (cytosol)
   Genes: ECUMN_3956 or ECUMN_2884

2. 4-amino-4-deoxychorismate synthase, EC 2.6.1.85
   chorismate + L-Glutamine → 4-amino-4-deoxychorismate + L-Glutamate  (cytosol)
   Genes: ECUMN_3823 and ECUMN_2104

3. 4-aminobenzoate synthase, EC 4.1.3.38
   4-amino-4-deoxychorismate → 4-Aminobenzoate + H+ + Pyruvate  (cytosol)
   Genes: ECUMN_1273

4. dihydropteroate synthase, EC 2.5.1.15
   4-Aminobenzoate + 6-hydroxymethyl-dihydropterin pyrophosphate → Dihydropteroate + Diphosphate  (cytosol)
   Genes: ECUMN_3657

5. dihydrofolate synthase, EC 6.3.2.12, 6.3.2.17
   ATP + Dihydropteroate + L-Glutamate → ADP + 7,8-Dihydrofolate + H+ + Phosphate  (cytosol)
   Genes: ECUMN_2655

6. dihydrofolate reductase, EC 1.5.1.3
   7,8-Dihydrofolate + H+ + Nicotinamide adenine dinucleotide phosphate - reduced ⇌ Nicotinamide adenine dinucleotide phosphate + 5,6,7,8-Tetrahydrofolate  (cytosol)
   Genes: ECUMN_1894 or ECUMN_0050

7. 1-deoxy-D-xylulose 5-phosphate synthase, EC 2.2.1.7
   Glyceraldehyde 3-phosphate + H+ + Pyruvate → CO2 + 1-deoxy-D-xylulose 5-phosphate  (cytosol)
   Genes: ECUMN_0459

8. 1-deoxy-D-xylulose reductoisomerase, EC 1.1.1.267
   1-deoxy-D-xylulose 5-phosphate + H+ + Nicotinamide adenine dinucleotide phosphate - reduced → 2-C-methyl-D-erythritol 4-phosphate + Nicotinamide adenine dinucleotide phosphate  (cytosol)
   Genes: ECUMN_0170

9. 2-C-methyl-D-erythritol 4-phosphate cytidylyltransferase, EC 2.7.7.60
   2-C-methyl-D-erythritol 4-phosphate + CTP + H+ → 4-(cytidine 5'-diphospho)-2-C-methyl-D-erythritol + Diphosphate  (cytosol)
   Genes: ECUMN_3071

10. 4-(cytidine 5'-diphospho)-2-C-methyl-D-erythritol kinase, EC 2.7.1.148
   4-(cytidine 5'-diphospho)-2-C-methyl-D-erythritol + ATP → 2-phospho-4-(cytidine 5'-diphospho)-2-C-methyl-D-erythritol + ADP + H+  (cytosol)
   Genes: ECUMN_1505

11. 2-C-methyl-D-erythritol 2,4-cyclodiphosphate synthase, EC 4.6.1.12
   2-phospho-4-(cytidine 5'-diphospho)-2-C-methyl-D-erythritol → 2-C-methyl-D-erythritol 2,4-cyclodiphosphate + CMP  (cytosol)
   Genes: ECUMN_3070

12. 2C-methyl-D-erythritol 2,4 cyclodiphosphate dehydratase
   2-C-methyl-D-erythritol 2,4-cyclodiphosphate + 2 Flavodoxin reduced + H+ → 2 flavodoxin semi oxidized + 1-hydroxy-2-methyl-2-(E)-butenyl 4-diphosphate + H2O  (cytosol)
   Genes: (ECUMN_3237 and ECUMN_2835) or (ECUMN_0770 and ECUMN_2835)

13. 1-hydroxy-2-methyl-2-(E)-butenyl 4-diphosphate reductase (dmpp), EC 1.17.1.2
   1-hydroxy-2-methyl-2-(E)-butenyl 4-diphosphate + H+ + Nicotinamide adenine dinucleotide - reduced → Dimethylallyl diphosphate + H2O + Nicotinamide adenine dinucleotide  (cytosol)
   Genes: ECUMN_0030

14. dimethylallyltranstransferase, EC 2.5.1.1
   Dimethylallyl diphosphate + Isopentenyl diphosphate → Geranyl diphosphate + Diphosphate  (cytosol)
   Genes: ECUMN_0460

15. geranyltranstransferase, EC 2.5.1.10
   Geranyl diphosphate + Isopentenyl diphosphate → Farnesyl diphosphate + Diphosphate  (cytosol)
   Genes: ECUMN_0460

16. Heme O synthase, EC 2.5.1.-
   Farnesyl diphosphate + H2O + Protoheme → Heme O + Diphosphate  (cytosol)
   Genes: ECUMN_0467

17. Octaprenyl pyrophosphate synthase, EC 2.5.1.90
   Farnesyl diphosphate + 5 Isopentenyl diphosphate → all-trans-Octaprenyl diphosphate + 5 Diphosphate  (cytosol)
   Genes: ECUMN_3667

18. 1,4-dihydroxy-2-naphthoate octaprenyltransferase, EC 2.5.1.74
   1,4-Dihydroxy-2-naphthoate + H+ + all-trans-Octaprenyl diphosphate → 2-Demethylmenaquinol 8 + CO2 + Diphosphate  (cytosol)
   Genes: ECUMN_4460

19. S-adenosylmethione:2-demthylmenaquinole methyltransferase (menaquinone 8), EC 2.1.1.163
   2-Demethylmenaquinol 8 + S-Adenosyl-L-methionine → S-Adenosyl-L-homocysteine + H+ + Menaquinol 8  (cytosol)
   Genes: ECUMN_4359

20. Hydroxybenzoate octaprenyltransferase, EC 2.5.1.39
   4-Hydroxybenzoate + all-trans-Octaprenyl diphosphate → 3-Octaprenyl-4-hydroxybenzoate + Diphosphate  (cytosol)
   Genes: ECUMN_4574

21. Octaprenyl-hydroxybenzoate decarboxylase, EC 4.1.1.98
   3-Octaprenyl-4-hydroxybenzoate + H+ → 2-Octaprenylphenol + CO2  (cytosol)
   Genes: ECUMN_4367 and ECUMN_2651

22. 2-Octaprenylphenol hydroxylase
   2-Octaprenylphenol + 0.5 O2 → 2-Octaprenyl-6-hydroxyphenol  (cytosol)
   Genes: ECUMN_4361

23. 2-octaprenyl-6-hydroxyphenol methylase, EC 2.1.1.222
   2-Octaprenyl-6-hydroxyphenol + S-Adenosyl-L-methionine → 2-Octaprenyl-6-methoxyphenol + S-Adenosyl-L-homocysteine + H+  (cytosol)
   Genes: ECUMN_2569

24. 2-octaprenyl-6-methoxyphenol hydroxylase
   2-Octaprenyl-6-methoxyphenol + 0.5 O2 → 2-Octaprenyl-6-methoxy-1,4-benzoquinol  (cytosol)
   Genes: ECUMN_3249

25. 2-Octaprenyl-6-methoxy-benzoquinol methylase, EC 2.1.1.201
   2-Octaprenyl-6-methoxy-1,4-benzoquinol + S-Adenosyl-L-methionine → 2-Octaprenyl-3-methyl-6-methoxy- 1,4-benzoquinol + S-Adenosyl-L-homocysteine + H+  (cytosol)
   Genes: ECUMN_4359

26. 2-Octaprenyl-3-methyl-6-methoxy-1,4-benzoquinol hydroxylase
   2-Octaprenyl-3-methyl-6-methoxy- 1,4-benzoquinol + 0.5 O2 → 2-Octaprenyl-3-methyl-5-hydroxy-6-methoxy-1,4-benzoquinol  (cytosol)
   Genes: ECUMN_0755

27. 3-Dimethylubiquinonol 3-methyltransferase, EC 2.1.1.64
   2-Octaprenyl-3-methyl-5-hydroxy-6-methoxy-1,4-benzoquinol + S-Adenosyl-L-methionine → S-Adenosyl-L-homocysteine + H+ + Ubiquinol-8  (cytosol)
   Genes: ECUMN_2569

28. 2-Octaprenyl-3-methyl-6-methoxy-1,4-benzoquinol hydroxylase (anaerobic)
   2-Octaprenyl-3-methyl-6-methoxy- 1,4-benzoquinol + 2 ATP + 3 H2O + Nicotinamide adenine dinucleotide → 2-Octaprenyl-3-methyl-5-hydroxy-6-methoxy-1,4-benzoquinol + 2 ADP + 3 H+ + Nicotinamide adenine dinucleotide - reduced + 2 Phosphate  (cytosol)

29. 2-octaprenyl-6-methoxyphenol hydroxylase (anaerobic)
   2-Octaprenyl-6-methoxyphenol + 2 ATP + 3 H2O + Nicotinamide adenine dinucleotide → 2-Octaprenyl-6-methoxy-1,4-benzoquinol + 2 ADP + 3 H+ + Nicotinamide adenine dinucleotide - reduced + 2 Phosphate  (cytosol)

30. 2-Octaprenylphenol hydroxylase (anaerobic)
   2-Octaprenylphenol + 2 ATP + 3 H2O + Nicotinamide adenine dinucleotide → 2-Octaprenyl-6-hydroxyphenol + 2 ADP + 3 H+ + Nicotinamide adenine dinucleotide - reduced + 2 Phosphate  (cytosol)

31. Undecaprenyl diphosphate synthase, EC 2.5.1, 2.5.1.31, 2.5.1.
   Farnesyl diphosphate + 8 Isopentenyl diphosphate → 8 Diphosphate + Undecaprenyl diphosphate  (cytosol)
   Genes: ECUMN_0171

32. isopentenyl-diphosphate D-isomerase, EC 5.3.3.2
   Isopentenyl diphosphate ⇌ Dimethylallyl diphosphate  (cytosol)
   Genes: ECUMN_3231

33. 1-hydroxy-2-methyl-2-(E)-butenyl 4-diphosphate reductase (ipdp), EC 1.17.1.2
   1-hydroxy-2-methyl-2-(E)-butenyl 4-diphosphate + H+ + Nicotinamide adenine dinucleotide - reduced → H2O + Isopentenyl diphosphate + Nicotinamide adenine dinucleotide  (cytosol)
   Genes: ECUMN_0030

34. 2C methyl D erythritol 2 4 cyclodiphosphate dehydratase
   2-C-methyl-D-erythritol 2,4-cyclodiphosphate + Nicotinamide adenine dinucleotide - reduced → 1-hydroxy-2-methyl-2-(E)-butenyl 4-diphosphate + H2O + Nicotinamide adenine dinucleotide  (cytosol)
   Genes: ECUMN_2835

35. Pyridoxine 5'-phosphate synthase
   1-deoxy-D-xylulose 5-phosphate + Nicotinamide adenine dinucleotide + O-Phospho-4-hydroxy-L-threonine → CO2 + 2 H2O + H+ + Nicotinamide adenine dinucleotide - reduced + Pyridoxine 5'-phosphate + Phosphate  (cytosol)
   Genes: ECUMN_0054 and ECUMN_2885

36. pyridoxine 5'-phosphate oxidase (anaerboic
   Nicotinamide adenine dinucleotide + Pyridoxine 5'-phosphate → H+ + Nicotinamide adenine dinucleotide - reduced + Pyridoxal 5'-phosphate  (cytosol)

37. D-alanine transaminase
   D-Alanine + Pyridoxal 5'-phosphate → Pyridoxamine 5'-phosphate + Pyruvate  (cytosol)
   Genes: ECUMN_2871 or ECUMN_1065

38. hypothetical enyme, EC 3.1.3.74
   H2O + Pyridoxamine 5'-phosphate → Phosphate + Pyridoxamine  (cytosol)

39. pyridoxamine kinase, EC 2.7.1.35
   ATP + Pyridoxamine → ADP + H+ + Pyridoxamine 5'-phosphate  (cytosol)
   Genes: ECUMN_2740

40. pyridoxamine 5'-phosphate oxidase, EC 1.4.3.5
   H2O + O2 + Pyridoxamine 5'-phosphate → Hydrogen peroxide + Ammonium + Pyridoxal 5'-phosphate  (cytosol)
   Genes: ECUMN_1929

41. alanine transaminase
   L-Alanine + Pyridoxal 5'-phosphate → Pyridoxamine 5'-phosphate + Pyruvate  (cytosol)
   Genes: ECUMN_1065 or ECUMN_2871

42. Pyridoxal 5-phosphate phosphatase, EC 3.1.3.74
   H2O + Pyridoxal 5'-phosphate → Phosphate + Pyridoxal  (cytosol)
   Genes: ECUMN_0486 or ECUMN_4352 or ECUMN_0851

43. pyridoxal kinase, EC 2.7.1.35
   ATP + Pyridoxal → ADP + H+ + Pyridoxal 5'-phosphate  (cytosol)
   Genes: ECUMN_1927 or ECUMN_2740

44. pyridoxine 5'-phosphate oxidase, EC 1.4.3.5
   O2 + Pyridoxine 5'-phosphate → Hydrogen peroxide + Pyridoxal 5'-phosphate  (cytosol)
   Genes: ECUMN_1929

45. Pyridoxine 5-phosphate phosphatase, EC 3.1.3.74
   H2O + Pyridoxine 5'-phosphate → Phosphate + Pyridoxine  (cytosol)
   Genes: ECUMN_0851

46. pyridoxine kinase, EC 2.7.1.35
   ATP + Pyridoxine → ADP + H+ + Pyridoxine 5'-phosphate  (cytosol)
   Genes: ECUMN_2740

47. thiazole phosphate synthesis
   ATP + dehydroglycine + 1-deoxy-D-xylulose 5-phosphate + H+ + IscS with bound sulfur + Nicotinamide adenine dinucleotide phosphate - reduced → 4-Methyl-5-(2-phosphoethyl)-thiazole + AMP + CO2 + 2 H2O + IscS sulfur acceptor protein + Nicotinamide adenine dinucleotide phosphate + Diphosphate  (cytosol)
   Genes: ECUMN_2850 and ECUMN_4516 and ECUMN_4513 and ECUMN_0462 and ECUMN_4515

48. thiamine-phosphate diphosphorylase, EC 2.5.1.3
   2-Methyl-4-amino-5-hydroxymethylpyrimidine diphosphate + 4-Methyl-5-(2-phosphoethyl)-thiazole + H+ → Diphosphate + Thiamin monophosphate  (cytosol)
   Genes: ECUMN_4517

49. thiamine-phosphate kinase, EC 2.7.4.16
   ATP + Thiamin monophosphate → ADP + Thiamine diphosphate  (cytosol)
   Genes: ECUMN_0455

50. thiamin pyrophosphatase, EC 3.6.1, 3.6.1.-, 3.6.1.15
   H2O + Thiamine diphosphate → H+ + Phosphate + Thiamin monophosphate  (cytosol)
   Genes: ECUMN_1378

51. ThDP adenylyl transferase, EC 2.7.7
   ADP + H+ + Thiamine diphosphate → adenosine thiamine triphosphate + Phosphate  (cytosol)

52. ISC Cysteine desulfuration
   L-Cysteine + IscS sulfur acceptor protein → L-Alanine + IscS with bound sulfur  (cytosol)
   Genes: ECUMN_2850

53. 8-amino-7-oxononanoate synthase, EC 2.3.1.47
   L-Alanine + Pimeloyl-[acyl-carrier protein] → 8-Amino-7-oxononanoate + acyl carrier protein + CO2  (cytosol)
   Genes: ECUMN_0918

54. adenosylmethionine-8-amino-7-oxononanoate transaminase, EC 2.6.1.62
   8-Amino-7-oxononanoate + S-Adenosyl-L-methionine ⇌ S-Adenosyl-4-methylthio-2-oxobutanoate + 7,8-Diaminononanoate  (cytosol)
   Genes: ECUMN_0916

55. dethiobiotin synthase, EC 6.3.3.3
   ATP + CO2 + 7,8-Diaminononanoate → ADP + Dethiobiotin + 3 H+ + Phosphate  (cytosol)
   Genes: ECUMN_0920

56. Biotin synthase
   [2Fe-2S] iron-sulfur cluster + S-Adenosyl-L-methionine + Dethiobiotin → [2Fe-1S] desulfurated iron-sulfur cluster + Biotin + 5'-Deoxyadenosine + H+ + L-Methionine  (cytosol)
   Genes: ECUMN_0917

57. ISC [2Fe-2S] regeneration
   [2Fe-1S] desulfurated iron-sulfur cluster + IscS with bound sulfur + IscU scaffold protein → 4 H+ + IscS sulfur acceptor protein + IscU with bound [2Fe-2S] cluster  (cytosol)
   Genes: ECUMN_2850 and ECUMN_2849

58. ISC [2Fe-2S] Synthesis II
   Flavin adenine dinucleotide reduced + 2 Fe2+ + 2 IscS with bound sulfur + IscU with bound [2Fe-2S] cluster → Flavin adenine dinucleotide oxidized + 6 H+ + 2 IscS sulfur acceptor protein + IscU with two bound [2Fe-2S] clusters  (cytosol)
   Genes: ECUMN_4331 and ECUMN_2850 and ECUMN_2849

59. ISC [4Fe-4S] Reduction
   Flavin adenine dinucleotide reduced + 2 H+ + IscU with two bound [2Fe-2S] clusters → Flavin adenine dinucleotide oxidized + IscU with bound [4Fe-4S] cluster  (cytosol)
   Genes: ECUMN_2849

60. ISC [4Fe-4S] Transfer
   4 H+ + IscU with bound [4Fe-4S] cluster → [4Fe-4S] iron-sulfur cluster + IscU scaffold protein  (cytosol)
   Genes: ECUMN_2848 and ECUMN_2849

61. iron-sulfur cluster damage (peroxide, spontaneous)
   2 [4Fe-4S] iron-sulfur cluster + Hydrogen peroxide + 2 H+ → 2 [3Fe-4S] damaged iron-sulfur cluster + 2 Fe3+ + 2 H2O  (cytosol)
   Genes: none (spontaneous)

62. iron-sulfur cluster repair
   [3Fe-4S] damaged iron-sulfur cluster + Fe2+ → [4Fe-4S] iron-sulfur cluster  (cytosol)
   Genes: ECUMN_4746

63. iron-sulfur cluster damage (nitrous oxide, spontaneous)
   2 [4Fe-4S] iron-sulfur cluster + 2 H+ + 2 Nitric oxide → 2 [3Fe-4S] damaged iron-sulfur cluster + 2 Fe3+ + H2O + Nitrous oxide  (cytosol)
   Genes: none (spontaneous)

64. Fe(III) reduction
   Flavin adenine dinucleotide reduced + 2 Fe3+ → Flavin adenine dinucleotide oxidized + 2 Fe2+ + 2 H+  (cytosol)
   Genes: ECUMN_4368

65. Ferrochelatase, EC 4.99.1.1
   Fe2+ + Protoporphyrin → 2 H+ + Protoheme  (cytosol)
   Genes: ECUMN_0514

66. ISC [2Fe-2S] Synthesis
   Flavin adenine dinucleotide reduced + 2 Fe2+ + 2 IscS with bound sulfur + IscU scaffold protein → Flavin adenine dinucleotide oxidized + 6 H+ + 2 IscS sulfur acceptor protein + IscU with bound [2Fe-2S] cluster  (cytosol)
   Genes: ECUMN_4331 and ECUMN_2850 and ECUMN_2849

67. ISC [2Fe-2S] Transfer
   4 H+ + IscU with bound [2Fe-2S] cluster → [2Fe-2S] iron-sulfur cluster + IscU scaffold protein  (cytosol)
   Genes: ECUMN_2848 and ECUMN_2849

68. SUF [2Fe-2S] Synthesis
   ATP + Flavin adenine dinucleotide reduced + 2 Fe2+ + H2O + SufBCD scaffold complex + 2 SufSE with bound sulfur → ADP + Flavin adenine dinucleotide oxidized + 7 H+ + Phosphate + SufBCD with bound [2Fe-2S] cluster + 2 SufSE sulfur acceptor complex  (cytosol)
   Genes: ECUMN_4331 and ECUMN_1972 and ECUMN_1971 and ECUMN_1970 and ECUMN_1968 and ECUMN_1969

69. SUF [2Fe-2S] Synthesis II
   ATP + Flavin adenine dinucleotide reduced + 2 Fe2+ + H2O + SufBCD with bound [2Fe-2S] cluster + 2 SufSE with bound sulfur → ADP + Flavin adenine dinucleotide oxidized + 7 H+ + Phosphate + SufBCD with two bound [2Fe-2S] clusters + 2 SufSE sulfur acceptor complex  (cytosol)
   Genes: ECUMN_4331 and ECUMN_1972 and ECUMN_1971 and ECUMN_1970 and ECUMN_1968 and ECUMN_1969

70. SUF [4Fe-4S] Reduction
   Flavin adenine dinucleotide reduced + 2 H+ + SufBCD with two bound [2Fe-2S] clusters → Flavin adenine dinucleotide oxidized + SufBCD with bound [4Fe-4S] cluster  (cytosol)
   Genes: ECUMN_1972 and ECUMN_1971 and ECUMN_1970

71. SUF [4Fe-4S] Transfer
   4 H+ + SufBCD with bound [4Fe-4S] cluster → [4Fe-4S] iron-sulfur cluster + SufBCD scaffold complex  (cytosol)
   Genes: ECUMN_1973 and ECUMN_1972 and ECUMN_1971 and ECUMN_1970

72. Lipoate synthase
   [4Fe-4S] iron-sulfur cluster + 2 S-Adenosyl-L-methionine + H+ + Nicotinamide adenine dinucleotide + octanoate (protein bound) → [2Fe-2S] iron-sulfur cluster + 2 5'-Deoxyadenosine + 2 Fe2+ + lipoate (protein bound) + 2 L-Methionine + Nicotinamide adenine dinucleotide - reduced  (cytosol)
   Genes: ECUMN_0720

73. 5'-deoxyadenosine nuclosidase
   5'-Deoxyadenosine + H2O → 5'-deoxyribose + Adenine  (cytosol)
   Genes: ECUMN_0157

74. sirohydrochlorin ferrochelatase, EC 4.99.1.4
   Fe2+ + sirohydrochlorin → 3 H+ + Siroheme  (cytosol)
   Genes: ECUMN_3831

75. SUF [2Fe-2S] regeneration
   [2Fe-1S] desulfurated iron-sulfur cluster + ATP + H2O + SufBCD scaffold complex + SufSE with bound sulfur → ADP + 5 H+ + Phosphate + SufBCD with bound [2Fe-2S] cluster + SufSE sulfur acceptor complex  (cytosol)
   Genes: ECUMN_1972 and ECUMN_1971 and ECUMN_1970 and ECUMN_1968 and ECUMN_1969

76. SUF [2Fe-2S] Transfer
   4 H+ + SufBCD with bound [2Fe-2S] cluster → [2Fe-2S] iron-sulfur cluster + SufBCD scaffold complex  (cytosol)
   Genes: ECUMN_1973 and ECUMN_1972 and ECUMN_1971 and ECUMN_1970

77. SUF Cysteine desulfuration
   L-Cysteine + SufSE sulfur acceptor complex → L-Alanine + SufSE with bound sulfur  (cytosol)
   Genes: ECUMN_1968 and ECUMN_1969

78. MoaD sulfuration (nadh, assumed)
   IscS with bound sulfur + MoaD Protein with bound AMP + Nicotinamide adenine dinucleotide - reduced → AMP + IscS sulfur acceptor protein + MoaD Protein with thiocarboxylate + Nicotinamide adenine dinucleotide  (cytosol)
   Genes: ECUMN_2850 and ECUMN_0927

79. molybdopterin synthase
   cyclic pyranopterin monophosphate + Cu2+ + 2 MoaD Protein with thiocarboxylate → 5 H+ + 2 MoaD Protein with carboxylate + molybdopterin  (cytosol)
   Genes: ECUMN_0927 and ECUMN_0928

80. molybdopterin synthase sulfurylase
   ATP + H+ + MoaD Protein with carboxylate → MoaD Protein with bound AMP + Diphosphate  (cytosol)
   Genes: ECUMN_1014

81. molybdopterin adenylyltransferase, EC 2.7.7.75
   ATP + H+ + molybdopterin → adenylated molybdopterin + Diphosphate  (cytosol)
   Genes: ECUMN_0010

82. bis-molybdenum cofactor synthase
   molybdenum cofactor + adenylated molybdopterin → AMP + bis-molybdenum cofactor + Cu2+  (cytosol)
   Genes: ECUMN_1015

83. bis-molybdopterin guanine dinucleotide synthase (single GDP)
   bis-molybdenum cofactor + GTP + H+ → bis-molybdopterin mono-guanine dinucleotide + Diphosphate  (cytosol)
   Genes: ECUMN_4381 or (ECUMN_4381 and ECUMN_4380)

84. bis-molybdopterin guanine dinucleotide synthase
   bis-molybdopterin mono-guanine dinucleotide + GTP + H+ → bis-molybdopterin guanine dinucleotide + Diphosphate  (cytosol)
   Genes: ECUMN_4381 or (ECUMN_4381 and ECUMN_4380)

85. tungsten bispterin cofactor synthase
   adenylated molybdopterin + tungsten binding cofactor → AMP + tungsten bispterin cofactor + Cu2+  (cytosol)
   Genes: ECUMN_1015

86. tungsten bispterin guanine dinucleotide synthase (single GDP)
   tungsten bispterin cofactor + GTP + H+ → tungsten bispterin cofactor mono-guanine dinucleotide + Diphosphate  (cytosol)
   Genes: ECUMN_4381 or (ECUMN_4381 and ECUMN_4380)

87. tungsten bispterin guanine dinucleotide synthase
   tungsten bispterin cofactor mono-guanine dinucleotide + GTP + H+ → tungsten bispterin cofactor guanine dinucleotide + Diphosphate  (cytosol)
   Genes: ECUMN_4381 or (ECUMN_4381 and ECUMN_4380)

88. molybdenum cofactor synthase
   2 H+ + Molybdate + adenylated molybdopterin → AMP + Cu2+ + H2O + molybdenum cofactor  (cytosol)
   Genes: ECUMN_1015

89. molybdopterin cytidine dinucleotide synthase
   CTP + H+ + molybdenum cofactor → molybdopterin cytosine dinucleotide + Diphosphate  (cytosol)
   Genes: ECUMN_3220

90. molybdopterin guanine dinucleotide synthase
   GTP + H+ + molybdenum cofactor → molybdopterin guanine dinucleotide + Diphosphate  (cytosol)
   Genes: ECUMN_4381 or (ECUMN_4381 and ECUMN_4380)

91. tungsten pterin cofactor synthase
   2 H+ + adenylated molybdopterin + tungstate → AMP + Cu2+ + H2O + tungsten binding cofactor  (cytosol)
   Genes: ECUMN_1015

92. thiazole phosphate synthesis
   ATP + L-Cysteine + 1-deoxy-D-xylulose 5-phosphate + L-Tyrosine → 4-Hydroxy-benzyl-alcohol + 4-Methyl-5-(2-phosphoethyl)-thiazole + L-Alanine + AMP + CO2 + H2O + H+ + Diphosphate  (cytosol)
   Genes: ECUMN_2850 and ECUMN_4516 and (ECUMN_4513 and ECUMN_4514) and ECUMN_0462 and ECUMN_4515

93. gamma-glutamylcysteine synthetase, EC 6.3.2.2
   ATP + L-Cysteine + L-Glutamate → ADP + gamma-L-Glutamyl-L-cysteine + H+ + Phosphate  (cytosol)
   Genes: ECUMN_3013

94. glutathione synthetase, EC 6.3.2.3
   ATP + gamma-L-Glutamyl-L-cysteine + Glycine → ADP + Reduced glutathione + H+ + Phosphate  (cytosol)
   Genes: ECUMN_3299

95. formaldehyde glutathione ligase (spontaneous), EC 4.4.1.22
   Formaldehyde + Reduced glutathione ⇌ hydroxymethylglutathione  (cytosol)
   Genes: none (spontaneous)

96. formaldehyde dehydrogenase, EC 1.1.1, 1.1.1.284
   hydroxymethylglutathione + Nicotinamide adenine dinucleotide ⇌ S-Formylglutathione + H+ + Nicotinamide adenine dinucleotide - reduced  (cytosol)
   Genes: ECUMN_0399

97. S-Formylglutathione hydralase, EC 3.1.2.12
   S-Formylglutathione + H2O → Formate + Reduced glutathione + H+  (cytosol)
   Genes: ECUMN_2489 or ECUMN_0398

98. glutathione oxidoreductase, EC 1.8.1.7
   Oxidized glutathione + H+ + Nicotinamide adenine dinucleotide phosphate - reduced ⇌ 2 Reduced glutathione + Nicotinamide adenine dinucleotide phosphate  (cytosol)
   Genes: ECUMN_3985

99. Glutamyl-tRNA synthetase, EC 6.1.1, 6.1.1.17, 6.1.1.24
   ATP + L-Glutamate + tRNA (Glu) → AMP + L-Glutamyl-tRNA(Glu) + Diphosphate  (cytosol)
   Genes: ECUMN_2727

100. glutamyl-tRNA reductase, EC 1.2.1.70
   L-Glutamyl-tRNA(Glu) + H+ + Nicotinamide adenine dinucleotide phosphate - reduced → L-Glutamate 1-semialdehyde + Nicotinamide adenine dinucleotide phosphate + tRNA (Glu)  (cytosol)
   Genes: ECUMN_1507

101. glutamate-1-semialdehyde aminotransferase, EC 5.4.3.8
   L-Glutamate 1-semialdehyde ⇌ 5-Amino-4-oxopentanoate  (cytosol)
   Genes: ECUMN_0151

102. porphobilinogen synthase, EC 4.2.1.24
   2 5-Amino-4-oxopentanoate → 2 H2O + H+ + Porphobilinogen  (cytosol)
   Genes: ECUMN_0409

103. hydroxymethylbilane synthase, EC 2.5.1.61, 4.3.1.8
   H2O + 4 Porphobilinogen → Hydroxymethylbilane + 4 Ammonium  (cytosol)
   Genes: ECUMN_4329

104. uroporphyrinogen-III synthase, EC 4.2.1.75
   Hydroxymethylbilane → H2O + Uroporphyrinogen III  (cytosol)
   Genes: ECUMN_4328

105. uroporphyrinogen methyltransferase, EC 2.1.1.107
   2 S-Adenosyl-L-methionine + Uroporphyrinogen III → 2 S-Adenosyl-L-homocysteine + dihydrosirohydrochlorin + H+  (cytosol)
   Genes: ECUMN_4327 or ECUMN_3831

106. sirohydrochlorin dehydrogenase (NAD), EC 1.3.1.76
   dihydrosirohydrochlorin + Nicotinamide adenine dinucleotide → H+ + Nicotinamide adenine dinucleotide - reduced + sirohydrochlorin  (cytosol)
   Genes: ECUMN_3831

107. Sirohydrochlorin cobaltochelatase, EC 4.99.1.3
   Co2+ + dihydrosirohydrochlorin → Cobalt-precorrin-2 + 2 H+  (cytosol)
   Genes: ECUMN_3831

108. uroporphyrinogen decarboxylase (uroporphyrinogen III), EC 4.1.1.37
   4 H+ + Uroporphyrinogen III → 4 CO2 + Coproporphyrinogen III  (cytosol)
   Genes: ECUMN_4521

Subsystem: Cofactor and Prosthetic Group Biosynthesis